One subsystem of MegaModel for ASV00041;seqs=738577;samples=964 from 1 members (ModelSEED/MicrobiomeNotebooks), a genome-scale metabolic model of an organism or community that the file does not name: 4 reactions and 1 gene.
The model file names no subsystems; reactions are grouped by the subsystem or pathway that their identifiers have in BiGG, VMH, KEGG or MetaCyc, so a group may be only a fragment of its pathway.

1. 3-deoxy-D-manno-octulosonic acid transferase, EC 2.4.99.13
   CMP-3-deoxy-D-manno-octulosonate + KDO-lipid IV(A) <-> CMP + KDO(2)-lipid IV(A) + H+  (cytosol)

2. 3-deoxy-D-manno-octulosonic-acid 8-phosphate synthease, reversible, EC 2.5.1.55
   D-Arabinose 5-phosphate + H2O + Phosphoenolpyruvate <-> 3-Deoxy-D-manno-octulosonate 8-phosphate + phosphate  (cytosol)
   Genes: C8D73_RS07030

3. sedoheptulose 7-phosphate isomerase (reversible), EC 5.3.1.-
   Sedoheptulose 7-phosphate <-> D-Glycero-D-manno-heptose 7-phosphate  (cytosol)

4. dTDP-4-dehydrorhamnose reductase, reversible, EC 1.1.1.133
   dTDP-4-dehydro-6-deoxy-L-mannose(2-) + H+ + NADPH <-> dTDP-L-rhamnose + NADP+  (cytosol)

Subsystem: Lipopolysaccharide biosynthesis